One subsystem of ecoli (jotech/gapseq), a genome-scale metabolic model of an organism or community that the file does not name: 14 reactions and 8 genes.

reaction | equation | compartment | EC | gene rule | PMID
L-Glutamate:NAD+ oxidoreductase (deaminating) | H2O + NAD + L-Glutamate <=> H+ + NH3 + NADH + 2-Oxoglutarate | cytosol | 1.4.1.3 | NP_416275.1 | -
(S)-alpha-hydroxyglutarate dehydrogenase | NAD + (S)-2-Hydroxyglutarate <=> H+ + NADH + 2-Oxoglutarate | cytosol | 1.1.1.399 | NP_417388.1 | -
rxn11732 | NAD + 2-Hydroxyglutarate <=> H+ + NADH + 2-Oxoglutarate | cytosol | 1.1.1.399 | NP_417388.1 | -
KETOGLUTREDUCT-RXN | NAD + (R)-2-Hydroxyglutarate <=> H+ + NADH + 2-Oxoglutarate | cytosol | 1.1.1.399 | NP_417388.1 | -
lactoyl-CoA:propanoate CoA-transferase | Propionate + Lactoyl-CoA <=> H+ + L-Lactate + Propionyl-CoA | cytosol | 2.8.3.1, 2.8.3.8 | (NP_416209.1 or NP_416725.1) and NP_416726.1 | -
Acetyl-CoA:propanoate CoA-transferase | Acetyl-CoA + Propionate <=> Acetate + Propionyl-CoA | cytosol | 2.8.3.1, 2.8.3.8 | (NP_416209.1 or NP_416725.1) and NP_416726.1 | -
Butanoyl-CoA:acetate CoA-transferase | Acetate + Butyryl-CoA <=> Acetyl-CoA + Butyrate | cytosol | 2.8.3.1, 2.8.3.8 | (NP_416209.1 or NP_416725.1) and NP_416726.1 | -
Acetoacetyl-CoA:acetate CoA-transferase | Acetate + Acetoacetyl-CoA <=> Acetyl-CoA + Acetoacetate | cytosol | 2.8.3.1, 2.8.3.8 | (NP_416209.1 or NP_416725.1) and NP_416726.1 | -
rxn03798 | Acetate + Lactoyl-CoA <=> H+ + L-Lactate + Acetyl-CoA | cytosol | 2.8.3.1, 2.8.3.8 | (NP_416209.1 or NP_416725.1) and NP_416726.1 | -
3-hydroxy-5-oxohexanoyl-CoA:acetate CoA-transferase | H+ + Acetyl-CoA + 3-Hydroxy-5-oxohexanoate <=> Acetate + 3-Hydroxy-5-oxohexanoyl-CoA | cytosol | 2.8.3.1, 2.8.3.8 | (NP_416209.1 or NP_416725.1) and NP_416726.1 | -
Acyl-CoA:acetate CoA-transferase | Acetate + Acyl-CoA => H+ + Acetyl-CoA + Alkanate | cytosol | 2.8.3.1, 2.8.3.8 | (NP_416209.1 or NP_416725.1) and NP_416726.1 | -
Acetyl-CoA:hexanoate-CoA transferase | Acetyl-CoA + Hexanoate <=> Acetate + Hexanoyl-CoA | cytosol | 2.8.3.1, 2.8.3.8 | (NP_416209.1 or NP_416725.1) and NP_416726.1 | -
Glutaconyl-1-CoA carboxy-lyase | Glutaconyl-1-CoA => CO2 + Crotonyl-CoA | cytosol | 1.3.8.6 | NP_416216.5 | -
phenazine-1-carboxylic acid synthesis, step 2 | H2O + 2-amino-2-deoxyisochorismic acid => H+ + Pyruvate + trans-2,3-dihydro-3-hydroxyanthranilic acid | cytosol | 1.1.1.399 | NP_415127.1 or NP_417388.1 or NP_417884.1 | -

Subsystem: L-glutamate degradation XI (reductive Stickland reaction)